One subsystem of SRR9275321.asm1 (Gibbons-Lab/2021_microbiome_course_data), a genome-scale metabolic model of an organism or community that the file does not name: 13 reactions and 11 genes.
The model file names no subsystems; reactions are grouped by the subsystem or pathway that their identifiers have in BiGG, VMH, KEGG or MetaCyc, so a group may be only a fragment of its pathway.

- Folate + NADPH + H+ → 7,8-Dihydrofolate + NADP+ in the cytosol. Folate reductase (EC 1.5.1.3), encoded by k141_33_281. Rhea 31103, 31104; KEGG R02236; MetaNetX MNXR97400.
- ATP + Formate + 5,6,7,8-Tetrahydrofolate → 10-Formyltetrahydrofolate + ADP + Phosphate in the cytosol. Formate-tetrahydrofolate ligase (EC 6.3.4.3), encoded by k141_37_265 or k141_8_19. Rhea 20221, 20222; KEGG R00943; MetaNetX MNXR99672.
- H2O + 5,10-Methenyltetrahydrofolate ⇌ 10-Formyltetrahydrofolate + H+ in the cytosol. Methenyltetrahydrofolate cyclohydrolase (EC 1.5.1.15, 3.5.4.9), encoded by k141_37_265 or k141_8_19. Rhea 23700, 23701; KEGG R01655; MetaNetX MNXR101748.
- Glycine + NAD+ + 5,6,7,8-Tetrahydrofolate → CO2 + 5,10-Methylenetetrahydrofolate + NADH + Ammonium in the cytosol. Glycine Cleavage System (EC 1.4.4.2, 1.8.1.4, 2.1.2.10), encoded by k141_25_29 or (k141_25_29 and k141_34_58). Rhea 27758, 27759; KEGG R01221; MetaNetX MNXR100330.
- 5,10-Methylenetetrahydrofolate + NADP+ ⇌ 5,10-Methenyltetrahydrofolate + NADPH in the cytosol. Methylenetetrahydrofolate dehydrogenase (NADP) (EC 1.5.1.5), encoded by k141_37_265 or k141_8_19. Rhea 22812, 22813; KEGG R01220; MetaNetX MNXR101749.
- H2O + 5,10-Methenyltetrahydrofolate → 10-Formyltetrahydrofolate + H+ in the cytosol. Methenyltetrahydrofolate cyclohydrolase (EC 1.5.1.15, 3.5.4.9), encoded by k141_37_265. Rhea 23700, 23701; KEGG R01655; MetaNetX MNXR101748.
- H2O + 5,10-Methenyltetrahydrofolate → 5-Formyltetrahydrofolate + H+ in the cytosol. Tetrahydrofolate aminomethyltransferase (EC 2.1.2.10), encoded by k141_34_6. Rhea 34767, 34768; KEGG R02300; MetaNetX MNXR99614.
- 5-Formyltetrahydrofolate + ATP → ADP + 5,10-Methenyltetrahydrofolate + Phosphate in the cytosol. 5 formethyltetrahydrofolate cyclo ligase (EC 6.3.3.2), encoded by k141_36_121. Rhea 10488, 10489; KEGG R02301; MetaNetX MNXR99668.
- 5,10-Methylenetetrahydrofolate + NAD+ → 5,10-Methenyltetrahydrofolate + NADH in the cytosol. Methylenetetrahydrofolate dehydrogenase  NAD (EC 1.5.1.15), encoded by k141_37_265. Rhea 22892, 22893; KEGG R01218; MetaNetX MNXR101750.
- 2 H+ + 5,10-Methylenetetrahydrofolate + NADH → 5-Methyltetrahydrofolate + NAD+ in the cytosol. 5,10-methylenetetrahydrofolate reductase (NADH) (EC 1.5.1.20), encoded by k141_37_122. Rhea 19821, 19822; KEGG R07168; MetaNetX MNXR101751.
- 2 H+ + 5,10-Methylenetetrahydrofolate + NADPH → 5-Methyltetrahydrofolate + NADP+ in the cytosol. 5 10 methylenetetrahydrofolatereductase  NADPH (EC 1.5.1.20), encoded by k141_37_122. Rhea 19817, 19818; KEGG R01224; MetaNetX MNXR101752.
- 2 Amino 4 hydroxy 6 hydroxymethyl 7 8 dihydropteridine + ATP → 2 Amino 4 hydroxy 6 hydroxymethyl 7 8 dihydropteridine diphosphate + AMP + H+ in the cytosol. 2-amino-4-hydroxy-6-hydroxymethyldihydropteridine diphosphokinase, encoded by k141_33_268 or k141_33_270. MetaNetX MNXR138523.
- 2 Amino 4 hydroxy 6 hydroxymethyl 7 8 dihydropteridine diphosphate + 4-Aminobenzoate → Dihydropteroate + Diphosphate in the cytosol. Dihydropteroate synthase (EC 2.5.1.15), encoded by k141_33_269. MetaNetX MNXR143108.

Genes: k141_33_269, k141_33_281, k141_36_121, k141_37_265, k141_8_19, k141_25_29, k141_34_58, k141_33_268, k141_33_270, k141_37_122, k141_34_6

Subsystem: Folate Metabolism